# Polycyclic aromatic hydrocarbon degradation - Diaphorobacter sp. MNS-0
KEGG pathway dim00624
Organism: Diaphorobacter sp. MNS-0 (Prokaryotes > Bacteria > Betaproteobacteria > Diaphorobacter)
Projected from a reference pathway through KEGG orthologs, so not all of it need apply to this organism.
Only part of this genome's gene assignments is listed here.
Class: Metabolism > Xenobiotics biodegradation and metabolism

Reactions
Phthalate => cis-4,5-Dihydroxycyclohexa-1(6),2-diene-1,2-dicarboxylate. Phthalate + Oxygen + NADH + H+ <=> cis-4,5-Dihydroxycyclohexa-1(6),2-diene-1,2-dicarboxylate + NAD+ (R03630, EC 1.14.12.7). Catalysed by phthalate 4,5-dioxygenase reductase component: K2L43_12480.
3,4-Dihydroxybenzoate => 4-Carboxy-2-hydroxymuconate semialdehyde. 3,4-Dihydroxybenzoate + Oxygen <=> 4-Carboxy-2-hydroxymuconate semialdehyde (R01632, EC 1.13.11.8). Catalysed by protocatechuate 4,5-dioxygenase, alpha chain: ligA (K2L43_12775), ligA (K2L43_18890).
